mitocore_v1.01 (Rmayana/frontier-research-harness): Methionine and cysteine metabolism
Organism: an organism or community that the file does not name
3 reactions.
The model file names no subsystems; reactions are grouped by the subsystem or pathway that their identifiers have in BiGG, VMH, KEGG or MetaCyc, so a group may be only a fragment of its pathway.

1. adenosylhomocysteinase
   H2O + S-Adenosyl-L-homocysteine => Adenosine + Homocysteine  (cytosol)

2. L-lactate dehydrogenase
   NAD + 3-Mercaptolactate <=> H + NADH + Mercaptopyruvate  (cytosol)

3. L-serine ammonia-lyase
   L-Serine => Ammonia + Pyruvate  (cytosol)